adenosylcobalamin biosynthesis II (aerobic) in Blastomonas sp. CACIA14H2
Subsystem of 1419876.0 (lanl/friendlyNets), a genome-scale metabolic model of Blastomonas sp. CACIA14H2. It holds 3 reactions and 3 genes.
The model file names no subsystems; reactions are grouped by the subsystem or pathway that their identifiers have in BiGG, VMH, KEGG or MetaCyc, so a group may be only a fragment of its pathway.

- S-Adenosyl-L-methionine + UroporphyrinogenIII <=> Precorrin 1 + S-Adenosyl-homocysteine + H+ in the cytosol. S-adenosyl-L-methionine:uroporphyrinogen-III C-methyltransferase (EC 2.1.1.107), encoded by ESZ88874.1 or ESZ85415.1.
- S-Adenosyl-L-methionine + Precorrin 1 <=> S-Adenosyl-homocysteine + Precorrin 2 in the cytosol. S-adenosyl-L-methionine:precorrin-1 C-methyltransferase (EC 2.1.1.107), encoded by ESZ88874.1 or ESZ85415.1.
- FMNH2 + O2 <=> dialurate + H+ + D-Erythrose4-phosphate + Dimethylbenzimidazole in the cytosol. rxn41287_c0 (EC 1.13.11.79), encoded by ESZ89013.1 or ESZ89013.1.

Genes: ESZ88874.1, ESZ85415.1, ESZ89013.1